One subsystem of 1348662.3 (emmamglass/PATHGENN), a genome-scale metabolic model of Corynebacterium argentoratense DSM 44202: 18 reactions and 21 genes.
The model file names no subsystems; reactions are grouped by the subsystem or pathway that their identifiers have in BiGG, VMH, KEGG or MetaCyc, so a group may be only a fragment of its pathway.
Identifiers like ptp:RCA23_c30470 are KEGG genes, often of other species, which seem to stand in for this genome's matching genes.

1. Shikimate 5-Dehydrogenase, EC 1.1.1.25, 1.1.1.282
   Shikimate + NADP <-> 3-Dehydroshikimate + NADPH + H+  (cytosol)
   Genes: ptp:RCA23_c30470 or caz:CARG_05300

2. 3-DEHYDROQUINATE-DEHYDRATASE-RXN, EC 4.2.1.10
   5-Dehydroquinate <-> H2O + 3-Dehydroshikimate  (cytosol)
   Genes: caz:CARG_05275

3. L-Arogenate hydro-lyase (decarboxylating), EC 4.2.1.51, 4.2.1.91
   Pretyrosine + H+ -> H2O + CO2 + L-Phenylalanine  (cytosol)
   Genes: caz:CARG_09310 or cun:Cul210932_2191 or pba:PSEBR_a2756

4. Dahpsyn-Rxn.N, EC 2.5.1.54, 4.1.2.15
   H2O + Phosphoenolpyruvate + D-Erythrose4-phosphate -> Phosphate + DAHP  (cytosol)
   Genes: caz:CARG_06745

5. 3-Dehydroquinate-Synthase-Rxn.D, EC 4.2.3.4
   DAHP -> 5-Dehydroquinate + Phosphate  (cytosol)
   Genes: caz:CARG_05280

6. ATP:shikimate 3-phosphotransferase, EC 2.7.1.71
   ATP + Shikimate <-> ADP + H+ + 3-phosphoshikimate  (cytosol)
   Genes: caz:CARG_05285

7. 3-Phosphoshikimate 1-Carboxyvinyltransferase, EC 2.5.1.19
   3-phosphoshikimate + Phosphoenolpyruvate -> 5-O--1-Carboxyvinyl-3-phosphoshikimate + Phosphate  (cytosol)
   Genes: caz:CARG_01905

8. Chorismate Synthase, EC 4.2.3.5
   5-O--1-Carboxyvinyl-3-phosphoshikimate -> Phosphate + Chorismate  (cytosol)
   Genes: caz:CARG_05290

9. ANS, EC 4.1.3.27
   L-Glutamine + Chorismate -> Anthranilate + Pyruvate + L-Glutamate + H+  (cytosol)
   Genes: caz:CARG_09585 or caz:CARG_09590

10. ANPRT, EC 2.4.2.18
   Anthranilate + PRPP -> N-5-phosphoribosyl-anthranilate + PPi + H+  (cytosol)
   Genes: caz:CARG_09595 or daa:AKL17_1428

11. Pra Isomerase, EC 5.3.1.24
   N-5-phosphoribosyl-anthranilate <-> 1-(2-carboxyphenylamino)-1-deoxyribulose 5-phosphate  (cytosol)
   Genes: caz:CARG_09600

12. 1-(2-Carboxyphenylamino)-1-deoxy-D-ribulose-5-phosphate, EC 4.1.1.48
   1-(2-carboxyphenylamino)-1-deoxyribulose 5-phosphate + H+ -> H2O + CO2 + Indoleglycerol phosphate  (cytosol)
   Genes: caz:CARG_09600 or caz:CARG_06225

13. (1S,2R)-1-C-(Indol-3-Yl)Glycerol 3-Phosphate D-Glyceraldehyde-3-Phosphate-Lyase, EC 4.1.2.8, 4.2.1.20
   Indoleglycerol phosphate <-> indol + Glyceraldehyde3-phosphate  (cytosol)
   Genes: caz:CARG_09605 or caz:CARG_09610

14. L-Serine hydro-lyase (adding indoleglycerol-phosphate), EC 4.2.1.122, 4.2.1.20
   L-Serine + indol -> L-Tryptophan + H2O  (cytosol)
   Genes: caz:CARG_09605 or caz:CARG_09610

15. Chorismate Pyruvate-Lyase (Amino-Accepting; Anthranilate-Forming), EC 4.1.3.27
   NH3 + Chorismate -> H2O + Pyruvate + H+ + Anthranilate  (cytosol)
   Genes: caz:CARG_09585 or caz:CARG_09590

16. Chorismate Mutase, EC 5.4.99.5
   Chorismate -> Prephenate  (cytosol)
   Genes: caz:CARG_02750

17. Prephenate Dehydratase, EC 4.2.1.51, 4.2.1.91
   Prephenate + H+ -> H2O + CO2 + Phenylpyruvate  (cytosol)
   Genes: caz:CARG_09310 or cun:Cul210932_2191 or pba:PSEBR_a2756

18. Prephenate Dehydrogenase, EC 1.3.1.12
   NAD + Prephenate -> NADH + CO2 + p-hydroxyphenylpyruvate  (cytosol)
   Genes: caz:CARG_00395

Genes: ptp:RCA23_c30470, caz:CARG_05300, caz:CARG_09310, cun:Cul210932_2191, pba:PSEBR_a2756, caz:CARG_05280, caz:CARG_09585, caz:CARG_09590, caz:CARG_06745, caz:CARG_09605, caz:CARG_09610, caz:CARG_01905, caz:CARG_05285, caz:CARG_05290, caz:CARG_09595, daa:AKL17_1428, caz:CARG_00395, caz:CARG_09600, caz:CARG_06225, caz:CARG_02750, caz:CARG_05275

Subsystem: Phenylalanine, tyrosine and tryptophan biosynthesis